isoleucinebiosynthesisI(fromthreonine), isoleucinebiosynthesisIV in an organism or community that the file does not name
Subsystem of PlantCoreMetabolism v1.3.0 (Toepfer-Lab/Metabolic_Plasticity_C4), a genome-scale metabolic model of an organism or community that the file does not name. It holds 3 reactions.

1. ACETOOHBUTSYN-RXN:Acetolactate synthase, EC 2.2.1.6
   H+ + Pyruvate + 2-OXOBUTANOATE → 2-ACETO-2-HYDROXY-BUTYRATE + CARBON-DIOXIDE  (plastid)

2. ACETOOHBUTREDUCTOISOM-RXN:Ketol-acid reductoisomerase, EC 1.1.1.86
   H+ + 2-ACETO-2-HYDROXY-BUTYRATE + NADPH → NADP + 1-KETO-2-METHYLVALERATE  (plastid)

3. DIHYDROXYMETVALDEHYDRAT-RXN:Dihydroxy-acid dehydratase, EC 4.2.1.9
   1-KETO-2-METHYLVALERATE → H2O + 2-KETO-3-METHYL-VALERATE  (plastid)